Path2Models BMID000000140896: Propanoate metabolism
Organism: Streptococcus pneumoniae serotype A19 (strain TCH8431)
6 reactions and 10 genes.
The model assigns no subsystems; reactions are grouped by the KEGG pathway of their KEGG reaction, so a group may be only a fragment of its pathway. Arrows are two-way because the pipeline did not curate directions.

reaction | equation | compartment | EC | gene rule | PMID
MNXR358_i: Acetyl-CoA:carbon-dioxide ligase (ADP-forming) | H(+) + malonyl-CoA(5-) + ADP + phosphate <=> acetyl-CoA(4-) + ATP + bicarbonate | intracellular | 6.4.1.2 | HMPREF0837_10714 or HMPREF0837_10716 or HMPREF0837_10717 or HMPREF0837_10718 | -
MNXR4375_i: ATP:propanoate phosphotransferase | ATP + propionate <=> propanoyl phosphate + ADP | intracellular | 2.7.2.1, 2.7.2.15 | HMPREF0837_10040 | -
MNXR4501_i: propanoyl-CoA:phosphate propanoyltransferase | CoA + propanoyl phosphate <=> propionyl-CoA(4-) + phosphate | intracellular | 2.3.1.8, 2.3.1.n10 | HMPREF0837_11383 | -
MNXR3938_i: propanoyl-CoA:formate C-propanoyltransferase | formate + propionyl-CoA(4-) <=> CoA + 2-oxobutanoate | intracellular | 2.3.1.54 | HMPREF0837_10567 or HMPREF0837_10754 | -
MNXR96_i: 2-Hydroxybutyrate:NAD+ oxidoreductase | H(+) + NADH(2-) + 2-oxobutanoate <=> 2-hydroxybutyrate + NAD(+) | intracellular | 1.1.1.27 | HMPREF0837_11282 | -
MNXR15038_i: Propane-1,3-diol:NAD+ 1-oxidoreductase | H(+) + NADH(2-) + propanal <=> propan-1-ol + NAD(+) | intracellular | 1.1.1.1, 1.1.1.202 | MetaCyc_GH2H_21_MONOMER | -